Citric Acid Cycle in Pseudomonas putida KT2440
Subsystem of m9-EX_fer_e:2.91Context_Model (extrevaro/e-merlin), a genome-scale metabolic model of Pseudomonas putida KT2440. It holds 9 reactions and 17 genes.
The model file names no subsystems; reactions are grouped by the subsystem or pathway that their identifiers have in BiGG, VMH, KEGG or MetaCyc, so a group may be only a fragment of its pathway.

1. Fumarase (FUM), EC 4.2.1.2
   Fumarate + H2O ⇌ L-Malate  (cytosol)
   Genes: PP_0897 or PP_0944 or PP_1755

2. Malate dehydrogenase (MDH), EC 1.1.1.299, 1.1.1.37
   L-Malate + Nicotinamide adenine dinucleotide ⇌ H+ + Nicotinamide adenine dinucleotide - reduced + Oxaloacetate  (cytosol)
   Genes: PP_0654

3. Citrate synthase (CS), EC 2.3.3.1, 2.3.3.16, 2.3.3.3
   Acetyl-CoA + H2O + Oxaloacetate → Citrate + Coenzyme A + H+  (cytosol)
   Genes: PP_4194

4. Aconitase (half-reaction A, Citrate hydro-lyase) (ACONTa), EC 4.2.1.3
   Citrate ⇌ Cis-Aconitate + H2O  (cytosol)
   Genes: PP_2112 or PP_2339

5. Aconitase (half-reaction B, Isocitrate hydro-lyase) (ACONTb), EC 4.2.1.3
   Cis-Aconitate + H2O ⇌ Isocitrate  (cytosol)
   Genes: PP_2112 or PP_2339

6. Isocitrate dehydrogenase (NADP) (ICDHyr), EC 1.1.1.42
   Isocitrate + Nicotinamide adenine dinucleotide phosphate ⇌ 2-Oxoglutarate + CO2 + Nicotinamide adenine dinucleotide phosphate - reduced  (cytosol)
   Genes: PP_4011 or PP_4012

7. 2-Oxogluterate dehydrogenase (AKGDH), EC 1.2.1.52, 1.2.4.2, 1.8.1.4
   2-Oxoglutarate + Coenzyme A + Nicotinamide adenine dinucleotide → CO2 + Nicotinamide adenine dinucleotide - reduced + Succinyl-CoA  (cytosol)
   Genes: PP_4187 and PP_4188 and PP_4189

8. Succinyl-CoA synthetase (ADP-forming) (SUCOAS), EC 6.2.1.5
   ATP C10H12N5O13P3 + Coenzyme A + Succinate ⇌ ADP C10H12N5O10P2 + Phosphate + Succinyl-CoA  (cytosol)
   Genes: PP_4185 and PP_4186

9. Malate dehydrogenase (ubiquinone 8 as acceptor) (MDH2)
   L-Malate + Ubiquinone-8 → Oxaloacetate + Ubiquinol-8  (cytosol)
   Genes: PP_0751 or PP_1251 or PP_2925

Genes: PP_2112, PP_2339, PP_4194, PP_0897, PP_0944, PP_1755, PP_4011, PP_4012, PP_0654, PP_0751, PP_1251, PP_2925, PP_4185, PP_4186, PP_4187, PP_4188, PP_4189